Pyruvate metabolism in an organism or community that the file does not name
Subsystem of SRR9220650.asm1 (Gibbons-Lab/2021_microbiome_course_data), a genome-scale metabolic model of an organism or community that the file does not name. It holds 19 reactions and 43 genes.
The model file names no subsystems; reactions are grouped by the subsystem or pathway that their identifiers have in BiGG, VMH, KEGG or MetaCyc, so a group may be only a fragment of its pathway.

1. AADb
   Acetate + ATP <=> Acetyl-adenylate + Diphosphate  (cytosol)
   Genes: k141_152_65

2. AADa
   Acetyl-adenylate + CoA <=> Acetyl-CoA + AMP  (cytosol)
   Genes: k141_152_65

3. Acetaldehyde dehydrogenase (acetylating) (ACALD), EC 1.2.1.10
   Acetaldehyde + CoA + NAD+ <=> Acetyl-CoA + H+ + NADH  (cytosol)
   Genes: k141_105_141 or k141_28_259 or k141_77_479 or k141_79_195

4. Phosphotransacetylase (PTAr), EC 2.3.1.8
   Acetyl-CoA + Phosphate <=> Acetyl phosphate + CoA  (cytosol)
   Genes: k141_79_198 or k141_79_203 or k141_79_63

5. Acetate kinase (ACKr), EC 2.7.2.1, 2.7.2.15
   Acetate + ATP <=> Acetyl phosphate + ADP  (cytosol)
   Genes: k141_142_343 or k141_28_146 or k141_79_62

6. 2-alpha-Hydroxyethylthiamine diphosphate lipoamide (ACLS_d)
   Hydroxy ethyl Thiamin diphosphate + Lipoamide <=> S-Acetyldihydrolipoamide + Thiamine diphosphate  (cytosol)
   Genes: k141_146_200

7. Acetyl-CoA synthetase (ACS), EC 6.2.1.1
   Acetate + ATP + CoA => Acetyl-CoA + AMP + Diphosphate  (cytosol)
   Genes: k141_152_65 or k141_79_312

8. Alcohol dehydrogenase (L-lactaldehyde) (ALCD22_L), EC 1.1.1.21, 1.1.1.6, 1.1.1.78
   L-Lactaldehyde + NAD+ <=> H+ + Methylglyoxal + NADH  (cytosol)
   Genes: k141_105_136 or k141_105_84

9. Aldose reductase (acetol) (ALR3)
   Acetol cytosol + H+ + NADPH => (S)-Propane-1,2-diol + NADP+  (cytosol)
   Genes: k141_28_258 or k141_77_479

10. (S)-Malate:(acceptor) oxidoreductase (DMALRED), EC 1.1.5.4
   FAD + L-Malate => FADH2 + Oxaloacetate  (cytosol)
   Genes: k141_141_23

11. Oxaloacetate decarboxylase (OAADC), EC 1.1.1.38, 1.1.1.40, 4.1.1.3
   H+ + Oxaloacetate => CO2 + Pyruvate  (cytosol)
   Genes: k141_142_344 or k141_79_203

12. D-lactate dehydrogenase (LDH_D), EC 1.1.1.28
   D-Lactate + NAD+ <=> H+ + NADH + Pyruvate  (cytosol)
   Genes: k141_141_99 or k141_143_40 or k141_77_663

13. Pyruvate formate lyase (PFL), EC 2.3.1.54
   CoA + Pyruvate => Acetyl-CoA + Formate  (cytosol)
   Genes: k141_46_19 or k141_77_33 or k141_79_307 or (k141_28_147 and k141_77_32) or (k141_46_18 and k141_46_19) or (k141_46_19 and k141_48_286) or (k141_48_285 and k141_48_286) or (k141_77_32 and k141_77_33) or (k141_77_32 and k141_79_307) or (k141_77_32 and k141_77_33 and k141_79_307)

14. Pyruvate flavodoxin oxidoreductase (PFOR), EC 1.2.7.-, 1.2.7.1
   CoA + Flavodoxin (oxidized) - obsolete + H+ + Pyruvate => Acetyl-CoA + CO2 + Flavodoxin (reduced) - obsolete  (cytosol)
   Genes: (k141_113_73 and k141_77_660) or (k141_48_157 and k141_77_660)

15. D-Lactaldehyde NAD+ oxidoreductase (glutathione-formylating) (LALDO)
   Reduced glutathione + D-Lactaldehyde + NAD+ <=> H+ + (R)-S-Lactoylglutathione + NADH  (cytosol)
   Genes: k141_105_136

16. L LACD (L_LACD)
   2 Ferricytochrome c C42H52FeN8O6S2 + L-Lactate => 2 Ferrocytochrome c C42H53FeN8O6S2 + Pyruvate  (cytosol)
   Genes: k141_18_66

17. Sodium transport out via ABC system (NAabcO), EC 3.6.3.15, 3.6.3.7
   ATP [cytosol] + H2O [cytosol] + Sodium [cytosol] => ADP [cytosol] + H+ [cytosol] + Sodium [extracellular space] + Phosphate [cytosol]
   Genes: k141_64_37

18. Alcohol dehydrogenase  reverse rxn  acetaldehyde   ethanol (ALCD2ir), EC 1.1.1.1, 1.1.1.71
   Acetaldehyde + H+ + NADH <=> Ethanol + NAD+  (cytosol)
   Genes: k141_105_136 or k141_105_160 or k141_152_101 or k141_18_51 or k141_28_26 or k141_48_181 or k141_77_723 or k141_79_273

19. Alcohol dehydrogenase (ethanol) (ALCD2x), EC 1.1.1.1, 1.1.1.71
   Ethanol + NAD+ <=> Acetaldehyde + H+ + NADH  (cytosol)
   Genes: k141_105_136 or k141_18_51 or k141_48_149 or k141_77_479 or k141_77_723 or k141_79_193

Genes: k141_152_65, k141_105_141, k141_28_259, k141_77_479, k141_79_195, k141_142_343, k141_28_146, k141_79_62, k141_146_200, k141_79_312, k141_105_136, k141_105_84, k141_105_160, k141_152_101, k141_18_51, k141_28_26, k141_48_181, k141_77_723, k141_79_273, k141_48_149, k141_79_193, k141_28_258, k141_141_23, k141_141_99, k141_143_40, k141_77_663, k141_18_66, k141_64_37, k141_142_344, k141_79_203, k141_46_19, k141_77_33, k141_79_307, k141_28_147, k141_77_32, k141_46_18, k141_48_286, k141_48_285, k141_113_73, k141_77_660, k141_48_157, k141_79_198, k141_79_63